AGORA 1.03 Roseburia hominis A2-183: CoA synthesis
Organism: Roseburia hominis A2-183
10 reactions and 8 genes.

1. acyl-carrier protein synthase (ACPS1), EC 2.7.8.7
   apoprotein + CoA => acyl carrier protein + H+ + adenosine 3,5-bismonophosphate(4-)  (cytosol)

2. 3-methyl-2-oxobutanoate hydroxymethyltransferase (MOHMT), EC 2.1.2.11
   3-methyl-2-oxobutanoate + H2O + 5,10-Methylenetetrahydrofolate => 2-Dehydropantoate + 5,6,7,8-Tetrahydrofolate  (cytosol)
   Genes: g.26995.CDS.918

3. 2 dehydropantoate 2 reductase (DPRr)
   2-Dehydropantoate + H+ + NADPH <=> NADP+ + (R)-Pantoate  (cytosol)
   Genes: g.26995.CDS.2098 or g.26995.CDS.1201

4. pantothenate synthase (PANTS), EC 6.3.2.1
   beta-alanine + ATP + (R)-Pantoate => AMP + H+ + (R)-Pantothenate + Diphosphate  (cytosol)
   Genes: g.26995.CDS.747

5. Pantothenate Kinase (PNTK), EC 2.7.1.33
   ATP + (R)-Pantothenate => D-4-Phosphopantothenate + ADP + H+  (cytosol)
   Genes: g.26995.CDS.3326

6. Phosphopantothenate-Cysteine Ligase (PPNCL3), EC 6.3.2, 6.3.2.5
   D-4-Phosphopantothenate + ATP + L-cysteine => N-((R)-4-Phosphopantothenoyl)-L-cysteine + AMP + H+ + Diphosphate  (cytosol)
   Genes: g.26995.CDS.266

7. Phosphopantothenoylcysteine Decarboxylase (PPCDC), EC 4.1.1.36
   N-((R)-4-Phosphopantothenoyl)-L-cysteine + H+ => CO2 + Pantetheine 4-phosphate  (cytosol)
   Genes: g.26995.CDS.266 and g.26995.CDS.266

8. Phosphopantetheine Adenylyltransferase (Ec 2.7.7.3) (PTPAT)
   ATP + H+ + Pantetheine 4-phosphate => Dephospho-CoA + Diphosphate  (cytosol)
   Genes: g.26995.CDS.1026

9. Dephospho Coenzyme A Kinase (DPCOAK), EC 2.7.1.24
   ATP + Dephospho-CoA => ADP + CoA + H+  (cytosol)
   Genes: g.26995.CDS.2312

10. (R)-4-Phosphopantothenate:L-Cysteine Ligase Ec:6.3.2.5 (r0671)
   D-4-Phosphopantothenate + CTP + L-cysteine => N-((R)-4-Phosphopantothenoyl)-L-cysteine + CMP + H+ + Diphosphate  (cytosol)
   Genes: g.26995.CDS.266

Genes: g.26995.CDS.2312, g.26995.CDS.2098, g.26995.CDS.1201, g.26995.CDS.918, g.26995.CDS.747, g.26995.CDS.3326, g.26995.CDS.266, g.26995.CDS.1026